GCA_000018045.1 (dienerlab/2026_strain_course): cholesterol degradation to androstenedione II (cholesterol dehydrogenase)
Organism: an organism or community that the file does not name
41 reactions and 7 genes.

1. Succinyl-CoA:acetyl-CoA C-acyltransferase, EC 2.3.1.16, 2.3.1.9
   CoA + 3-Oxoadipyl-CoA => Acetyl-CoA + Succinyl-CoA  (cytosol)
   Genes: CP000822_1_154 or CP000822_1_3508 or CP000822_1_369 or CP000822_1_457
   KEGG R00829; MetaNetX MNXR94967

2. acetyl-CoA:propanoyl-CoA 2-C-acetyltransferase, EC 2.3.1.16, 2.3.1.9
   Acetyl-CoA + Propionyl-CoA <=> CoA + 2-Methylacetoacetyl-CoA  (cytosol)
   Genes: CP000822_1_154 or CP000822_1_3508 or CP000822_1_369 or CP000822_1_457
   KEGG R00927; MetaNetX MNXR95195

3. butanoyl-CoA:acetyl-CoA C-butanoyltransferase, EC 2.3.1.16, 2.3.1.9
   Acetyl-CoA + Butyryl-CoA <=> CoA + 3-Oxohexanoyl-CoA  (cytosol)
   Genes: CP000822_1_154 or CP000822_1_3508 or CP000822_1_369 or CP000822_1_457
   KEGG R01177; MetaNetX MNXR95196

4. (S)-Hydroxyhexanoyl-CoA:NAD+ oxidoreductase, EC 1.1.1.35
   NAD + (S)-Hydroxyhexanoyl-CoA <=> H+ + NADH + 3-Oxohexanoyl-CoA  (cytosol)
   Genes: CP000822_1_155 or CP000822_1_370 or CP000822_1_722
   KEGG R04748; MetaNetX MNXR100543

5. Octanoyl-CoA:acetyl-CoA C-acyltransferase, EC 2.3.1.16, 2.3.1.9
   Acetyl-CoA + Octanoyl-CoA <=> CoA + 3-Oxodecanoyl-CoA  (cytosol)
   Genes: CP000822_1_154 or CP000822_1_3508 or CP000822_1_369 or CP000822_1_457
   KEGG R03778; MetaNetX MNXR95198

6. (S)-Hydroxydecanoyl-CoA:NAD+ oxidoreductase, EC 1.1.1.35
   NAD + (S)-Hydroxydecanoyl-CoA <=> H+ + NADH + 3-Oxodecanoyl-CoA  (cytosol)
   Genes: CP000822_1_155 or CP000822_1_370 or CP000822_1_722
   KEGG R04743; MetaNetX MNXR100545

7. myristoyl-CoA:acetylCoA C-myristoyltransferase, EC 2.3.1.16, 2.3.1.9
   Acetyl-CoA + Myristoyl-CoA <=> CoA + 3-Oxopalmitoyl-CoA  (cytosol)
   Genes: CP000822_1_154 or CP000822_1_3508 or CP000822_1_369 or CP000822_1_457
   KEGG R03991; MetaNetX MNXR95203

8. (S)-3-Hydroxyhexadecanoyl-CoA:NAD+ oxidoreductase, EC 1.1.1.35
   NAD + (S)-3-Hydroxyhexadecanoyl-CoA <=> H+ + NADH + 3-Oxopalmitoyl-CoA  (cytosol)
   Genes: CP000822_1_155 or CP000822_1_370 or CP000822_1_722
   KEGG R04737; MetaNetX MNXR100548

9. Decanoyl-CoA:acetyl-CoA C-acyltransferase, EC 2.3.1.16, 2.3.1.9
   Acetyl-CoA + Decanoyl-CoA <=> CoA + 3-Oxododecanoyl-CoA  (cytosol)
   Genes: CP000822_1_154 or CP000822_1_3508 or CP000822_1_369 or CP000822_1_457
   KEGG R04742; MetaNetX MNXR95200

10. (S)-3-Hydroxydodecanoyl-CoA:NAD+ oxidoreductase, EC 1.1.1.35
   NAD + (S)-3-Hydroxydodecanoyl-CoA <=> H+ + NADH + 3-Oxododecanoyl-CoA  (cytosol)
   Genes: CP000822_1_155 or CP000822_1_370 or CP000822_1_722
   KEGG R04741; MetaNetX MNXR100546

11. Hexanoyl-CoA:acetyl-CoA C-acyltransferase, EC 2.3.1.16, 2.3.1.9
   Acetyl-CoA + Hexanoyl-CoA <=> CoA + 3-Oxooctanoyl-CoA  (cytosol)
   Genes: CP000822_1_154 or CP000822_1_3508 or CP000822_1_369 or CP000822_1_457
   KEGG R04747; MetaNetX MNXR109092

12. (S)-Hydroxyoctanoyl-CoA:NAD+ oxidoreductase, EC 1.1.1.35
   NAD + (S)-Hydroxyoctanoyl-CoA <=> H+ + NADH + 3-Oxooctanoyl-CoA  (cytosol)
   Genes: CP000822_1_155 or CP000822_1_370 or CP000822_1_722
   KEGG R04745; MetaNetX MNXR100544

13. rxn03796, EC 2.3.1.16, 2.3.1.9
   CoA + Benzoyl acetyl-CoA <=> H+ + Acetyl-CoA + Benzoyl-CoA  (cytosol)
   Genes: CP000822_1_154 or CP000822_1_3508 or CP000822_1_369 or CP000822_1_457
   KEGG R05506; MetaNetX MNXR109642

14. Acyl-CoA:acetyl-CoA C-acyltransferase, EC 2.3.1.16, 2.3.1.9
   Acetyl-CoA + Acyl-CoA <=> CoA + 3-Oxoacyl-CoA  (cytosol)
   Genes: CP000822_1_154 or CP000822_1_3508 or CP000822_1_369 or CP000822_1_457
   KEGG R00391; MetaNetX MNXR100928

15. (3S)-3-Hydroxyacyl-CoA:NAD+ oxidoreductase, EC 1.1.1.35
   NAD + (S)-3-Hydroxyacyl-CoA <=> H+ + NADH + 3-Oxoacyl-CoA  (cytosol)
   Genes: CP000822_1_155 or CP000822_1_370 or CP000822_1_722
   KEGG R01778; MetaNetX MNXR100551

16. Lauroyl-CoA:acetyl-CoA C-acyltransferase, EC 2.3.1.16, 2.3.1.9
   Acetyl-CoA + Lauroyl-CoA <=> CoA + 3-Oxotetradecanoyl-CoA  (cytosol)
   Genes: CP000822_1_154 or CP000822_1_3508 or CP000822_1_369 or CP000822_1_457
   KEGG R03858; MetaNetX MNXR95201

17. (S)-3-Hydroxytetradecanoyl-CoA:NAD+ oxidoreductase, EC 1.1.1.35
   H+ + NADH + 3-Oxotetradecanoyl-CoA => NAD + (S)-3-Hydroxytetradecanoyl-CoA  (cytosol)
   Genes: CP000822_1_155 or CP000822_1_370 or CP000822_1_722
   KEGG R04739; MetaNetX MNXR100547

18. rxn07681, EC 2.3.1.16, 2.3.1.9
   Acetyl-CoA + OPC6-CoA <=> CoA + 3-Oxo-OPC8-CoA  (cytosol)
   Genes: CP000822_1_154 or CP000822_1_3508 or CP000822_1_369 or CP000822_1_457
   KEGG R07891; MetaNetX MNXR111474

19. rxn07680, EC 1.1.1.35
   NAD + 3-Hydroxy-OPC8-CoA <=> H+ + NADH + 3-Oxo-OPC8-CoA  (cytosol)
   Genes: CP000822_1_155 or CP000822_1_370 or CP000822_1_722
   KEGG R07890; MetaNetX MNXR111473

20. rxn07685, EC 2.3.1.16, 2.3.1.9
   Acetyl-CoA + OPC4-CoA <=> CoA + 3-Oxo-OPC6-CoA  (cytosol)
   Genes: CP000822_1_154 or CP000822_1_3508 or CP000822_1_369 or CP000822_1_457
   KEGG R07895; MetaNetX MNXR111478

21. rxn07684, EC 1.1.1.35
   NAD + 3-Hydroxy-OPC6-CoA <=> H+ + NADH + 3-Oxo-OPC6-CoA  (cytosol)
   Genes: CP000822_1_155 or CP000822_1_370 or CP000822_1_722
   KEGG R07894; MetaNetX MNXR111477

22. rxn07689, EC 2.3.1.16, 2.3.1.9
   Acetyl-CoA + (+)-7-Isojasmonic acid CoA <=> CoA + 3-Oxo-OPC4-CoA  (cytosol)
   Genes: CP000822_1_154 or CP000822_1_3508 or CP000822_1_369 or CP000822_1_457
   KEGG R07899; MetaNetX MNXR111482

23. rxn07688, EC 1.1.1.35
   NAD + 3-Hydroxy-OPC4-CoA <=> H+ + NADH + 3-Oxo-OPC4-CoA  (cytosol)
   Genes: CP000822_1_155 or CP000822_1_370 or CP000822_1_722
   KEGG R07898; MetaNetX MNXR111481

24. rxn07727, EC 2.3.1.16, 2.3.1.9
   Acetyl-CoA + (4Z,7Z,10Z,13Z,16Z,19Z)-Docosahexaenoyl-CoA <=> CoA + (6Z,9Z,12Z,15Z,18Z,21Z)-3-Oxotetracosahexa-6,9,12,15,18,21-enoyl-CoA  (cytosol)
   Genes: CP000822_1_154 or CP000822_1_3508 or CP000822_1_369 or CP000822_1_457
   KEGG R07937; MetaNetX MNXR111520

25. rxn07743, EC 2.3.1.16, 2.3.1.9
   Acetyl-CoA + (4Z,7Z,10Z,13Z,16Z)-Docosapentaenoyl-CoA <=> CoA + (6Z,9Z,12Z,15Z,18Z)-3-Oxotetracosapenta-6,9,12,15,18-enoyl-CoA  (cytosol)
   Genes: CP000822_1_154 or CP000822_1_3508 or CP000822_1_369 or CP000822_1_457
   KEGG R07953; MetaNetX MNXR111536

26. 7-methyl-3-oxo-6-octenoyl-CoA:acetyl-CoA C-acyltransferase, EC 2.3.1.16, 2.3.1.9
   CoA + 7-Methyl-3-oxo-6-octenoyl-CoA <=> Acetyl-CoA + 5-Methylhex-4-enoyl-CoA  (cytosol)
   Genes: CP000822_1_154 or CP000822_1_3508 or CP000822_1_369 or CP000822_1_457
   KEGG R08091; MetaNetX MNXR111670

27. 3-methylcrotonyl-CoA:acetyl-CoA C-acyltransferase, EC 2.3.1.16, 2.3.1.9
   CoA + 5-Methyl-3-oxo-4-hexenoyl-CoA <=> H+ + Acetyl-CoA + Dimethylacryloyl-CoA  (cytosol)
   Genes: CP000822_1_154 or CP000822_1_3508 or CP000822_1_369 or CP000822_1_457
   KEGG R08095; MetaNetX MNXR111674

28. (S)-3-Hydroxybutanoyl-CoA:NAD+ oxidoreductase, EC 1.1.1.35
   NAD + (S)-3-Hydroxybutyryl-CoA <=> H+ + NADH + Acetoacetyl-CoA  (cytosol)
   Genes: CP000822_1_155 or CP000822_1_370 or CP000822_1_722
   KEGG R01975; MetaNetX MNXR100541

29. 3alpha,7alpha,24-trihydroxy-5beta-cholestanoyl-CoA:NAD+ oxidoreductase, EC 1.1.1.35
   NAD + 3alpha,7alpha,24-Trihydroxy-5beta-cholestanoyl-CoA <=> H+ + NADH + 3alpha,7alpha-Dihydroxy-5beta-24-oxocholestanoyl-CoA  (cytosol)
   Genes: CP000822_1_155 or CP000822_1_370 or CP000822_1_722
   KEGG R04810; MetaNetX MNXR109134

30. acetyl-CoA C-acyltransferase, putative / 3-ketoacyl-CoA thiolase, putative, EC 2.3.1.16, 2.3.1.9
   CoA + 3alpha,7alpha-Dihydroxy-5beta-24-oxocholestanoyl-CoA => Propionyl-CoA + Chenodeoxyglycocholoyl-CoA  (cytosol)
   Genes: CP000822_1_154 or CP000822_1_3508 or CP000822_1_369 or CP000822_1_457

31. 3alpha,7alpha,12alpha-trihydroxy-5beta-cholanoyl-CoA:propanoyl-CoA C-acyltransferase, EC 2.3.1.176
   Propionyl-CoA + Choloyl-CoA <=> CoA + 3alpha,7alpha,12alpha-Trihydroxy-5beta-24-oxocholestanoyl-CoA  (cytosol)
   Genes: CP000822_1_154 or CP000822_1_3508 or CP000822_1_457
   KEGG R03719; MetaNetX MNXR108369

32. 3alpha,7alpha,12alpha,24-tetrahydroxy-5beta-cholestanoyl-CoA:NAD+ oxidoreductase, EC 1.1.1.35
   NAD + 3alpha,7alpha,12alpha,24-Tetrahydroxy-5beta-cholestanoyl-CoA <=> H+ + NADH + 3alpha,7alpha,12alpha-Trihydroxy-5beta-24-oxocholestanoyl-CoA  (cytosol)
   Genes: CP000822_1_155 or CP000822_1_370 or CP000822_1_722
   KEGG R04812; MetaNetX MNXR109136

33. 3alpha,7alpha,12alpha,24-tetrahydroxy-5beta-cholestanoyl-CoA:NAD+ oxidoreductase, EC 1.1.1.35
   NAD + (24R,25R)-3alpha,7alpha,12alpha,24-Tetrahydroxy-5beta-cholestan-26- oyl-CoA <=> H+ + NADH + 3alpha,7alpha,12alpha-Trihydroxy-5beta-24-oxocholestanoyl-CoA  (cytosol)
   Genes: CP000822_1_155 or CP000822_1_370 or CP000822_1_722

34. 4,8,12-Trimethyltridecanoyl-CoA:propanoyl-CoA C2-4,8,12-trimethyltridecanoyltransferase, EC 2.3.1.176
   Propionyl-CoA + 4,8,12-Trimethyltridecanoyl-CoA <=> CoA + 3-Oxopristanoyl-CoA  (cytosol)
   Genes: CP000822_1_154 or CP000822_1_3508 or CP000822_1_457
   KEGG R05330; MetaNetX MNXR109488

35. Propanoyl-CoA:acetyl-CoA C-acyltransferase, EC 2.3.1.176
   Propionyl-CoA + Chenodeoxycholoyl-CoA <=> CoA + 3alpha,7alpha-Dihydroxy-5beta-24-oxocholestanoyl-CoA  (cytosol)
   Genes: CP000822_1_154 or CP000822_1_3508 or CP000822_1_457
   KEGG R04811; MetaNetX MNXR109135

36. (3S)-3-Hydroxyacyl-CoA:NAD+ oxidoreductase, EC 1.1.1.35
   NAD + (Hydroxymethylphenyl)succinyl-CoA <=> H+ + NADH + Benzoylsuccinyl-CoA  (cytosol)
   Genes: CP000822_1_155 or CP000822_1_370 or CP000822_1_722
   KEGG R05575; MetaNetX MNXR109693

37. (S)-3-hydroxyacyl-CoA:NAD+ oxidoreductase, EC 1.1.1.35
   H+ + NADH + 3-Oxoadipyl-CoA => NAD + (3S)-3-Hydroxyadipyl-CoA  (cytosol)
   Genes: CP000822_1_155 or CP000822_1_370 or CP000822_1_722
   KEGG R06941; MetaNetX MNXR100555

38. 3-hydroxy-5-methylhex-4-enoyl-CoA:NAD+ oxidoreductase, EC 1.1.1.35
   NAD + 3-Hydroxy-5-methylhex-4-enoyl-CoA <=> H+ + NADH + 5-Methyl-3-oxo-4-hexenoyl-CoA  (cytosol)
   Genes: CP000822_1_155 or CP000822_1_370 or CP000822_1_722
   KEGG R08094; MetaNetX MNXR111673

39. 3-hydroxyacyl-CoA dehydrogenase (3-oxooctadecanoyl-CoA), EC 1.1.1.35
   NAD + (S)-3-Hydroxyoctadecanoyl-CoA => H+ + NADH + 3-Oxostearoyl-CoA  (cytosol)
   Genes: CP000822_1_155 or CP000822_1_370 or CP000822_1_722

40. 3-ketoacyl-CoA thiolase, EC 2.3.1.16, 2.3.1.9
   CoA + 3-Oxostearoyl-CoA => H+ + Acetyl-CoA + Palmitoyl-CoA  (cytosol)
   Genes: CP000822_1_154 or CP000822_1_3508 or CP000822_1_369 or CP000822_1_457

41. 3-Hydroxy-2-methylpropanoate:NAD+ oxidoreductase, EC 1.1.1.35
   NAD + (2R)-3-hydroxy-2-methylpropanoate <=> H+ + NADH + (2S)-2-methyl-3-oxopropanoate  (cytosol)
   Genes: CP000822_1_155 or CP000822_1_370 or CP000822_1_722